Nucleotide salvage pathway in Enterococcus faecalis T10
Subsystem of AGORA2 Enterococcus faecalis T10, a genome-scale metabolic model of Enterococcus faecalis T10, version 2.01. It holds 4 reactions and 4 genes.

reaction | equation | compartment | EC | gene rule | PMID
Adenine Phosphoribosyltransferase | Adenine + 5-Phospho-alpha-D-ribose 1-diphosphate -> AMP + Diphosphate | cytosol | 2.4.2.7, 2.4.2.8 | WMW_RS10460 | -
Guanine Phosphoribosyltransferase | Guanine + 5-Phospho-alpha-D-ribose 1-diphosphate -> GMP + Diphosphate | cytosol | 2.4.2.22, 2.4.2.7, 2.4.2.8 | WMW_RS04590 | -
Hypoxanthine Phosphoribosyltransferase (Hypoxanthine) | Hypoxanthine + 5-Phospho-alpha-D-ribose 1-diphosphate -> IMP + Diphosphate | cytosol | 2.4.2.8 | WMW_RS04590 | -
uracil phosphoribosyltransferase | 5-Phospho-alpha-D-ribose 1-diphosphate + uracil -> Diphosphate + UMP | cytosol | 2.4.2.9 | (WMW_RS13160 or WMW_RS10620) and WMW_RS10620 | -